Cardiolipin Biosynthesis CL(16:0/18:0/14:0/18:0) (SMP0693490)

Organism: Rattus norvegicus
Category: Metabolite Pathway / Metabolic
Propagated by homology from SMP0238015

Summary
Cardiolipin (CL) is an important component of the inner mitochondrial membrane where it constitutes about 20% of the total lipid composition. It is essential for the optimal function of numerous enzymes that are involved in mitochondrial energy metabolism (Wikipedia). Cardiolipin biosynthesis occurs mainly in the mitochondria, but there also exists an alternative synthesis route for CDP-diacylglycerol that takes place in the endoplasmic reticulum. This second route may supplement this pathway. All membrane-localized enzymes are coloured dark green in the image. First, dihydroxyacetone phosphate (or glycerone phosphate) from glycolysis is used by the cytosolic enzyme glycerol-3-phosphate dehydrogenase [NAD(+)] to synthesize sn-glycerol 3-phosphate. Second, the mitochondrial outer membrane enzyme glycerol-3-phosphate acyltransferase esterifies an acyl-group to the sn-1 position of sn-glycerol 3-phosphate to form 1-acyl-sn-glycerol 3-phosphate (lysophosphatidic acid or LPA). Third, the enzyme 1-acyl-sn-glycerol-3-phosphate acyltransferase converts LPA into phosphatidic acid (PA or 1,2-diacyl-sn-glycerol 3-phosphate) by esterifying an acyl-group to the sn-2 position of the glycerol backbone. PA is then transferred to the inner mitochondrial membrane to continue cardiolipin synthesis. Fourth, magnesium-dependent phosphatidate cytidylyltransferase catalyzes the conversion of PA into CDP-diacylglycerol. Fifth, CDP-diacylglycerol--glycerol-3-phosphate 3-phosphatidyltransferase synthesizes phosphatidylglycerophosphate (PGP). Sixth, phosphatidylglycerophosphatase and protein-tyrosine phosphatase dephosphorylates PGP to form phosphatidylglycerol (PG). Last, cardiolipin synthase catalyzes the synthesis of cardiolipin by transferring a phosphatidyl group from a second CDP-diacylglycerol to PG. It requires a divalent metal cation cofactor.

References
PMID 15057822, PMID 22673903, PMID 15489334, PMID 15632090